Gut microbiome atlas model msp_1584: Fatty acid elongation
Organism: Pseudoflavonifractor capillosus (metagenomic species pangenome msp_1584)
8 reactions.
The model file names no subsystems; reactions are grouped by the subsystem or pathway that their identifiers have in BiGG, VMH, KEGG or MetaCyc, so a group may be only a fragment of its pathway.

1. Palmitoyl-CoA hydrolase, EC 3.1.2.2, 3.1.2.22
   H2O + Palmitoyl-CoA => CoA + H+ + Palmitate  (cytosol)

2. (S)-3-Hydroxydodecanoyl-CoA hydro-lyase, EC 4.2.1.17, 4.2.1.74
   (S)-3-Hydroxydodecanoyl-CoA <=> H2O + (2E)-Dodecenoyl-CoA  (cytosol)

3. (S)-3-Hydroxyhexadecanoyl-CoA hydro-lyase, EC 4.2.1.17, 4.2.1.74
   (S)-3-Hydroxyhexadecanoyl-CoA <=> H2O + (2E)-Hexadecenoyl-CoA  (cytosol)

4. (S)-3-Hydroxytetradecanoyl-CoA hydro-lyase, EC 4.2.1.17, 4.2.1.74
   (S)-3-Hydroxytetradecanoyl-CoA <=> H2O + (2E)-Tetradecenoyl-CoA  (cytosol)

5. (S)-Hydroxydecanoyl-CoA hydro-lyase, EC 4.2.1.17, 4.2.1.74
   (S)-Hydroxydecanoyl-CoA <=> H2O + (2E)-Decenoyl-CoA  (cytosol)

6. (S)-Hydroxyoctanoyl-CoA hydro-lyase, EC 4.2.1.17, 4.2.1.74
   (S)-Hydroxyoctanoyl-CoA <=> H2O + (2E)-Octenoyl-CoA  (cytosol)

7. (S)-Hydroxyhexanoyl-CoA hydro-lyase, EC 4.2.1.17, 4.2.1.74
   (S)-Hydroxyhexanoyl-CoA <=> H2O + (2E)-Hexenoyl-CoA  (cytosol)

8. (3S)-3-Hydroxyacyl-CoA hydro-lyase, EC 4.2.1.17, 4.2.1.74
   (S)-3-Hydroxyacyl-CoA <=> H2O + trans-2-Enoyl-CoA  (cytosol)